One subsystem of iG2583_1286 (pascalaldo/bigg_models_data), a genome-scale metabolic model of an organism or community that the file does not name: 19 reactions and 5 genes.

- 2-Deoxy-D-ribose [extracellular space] <=> 2-Deoxy-D-ribose [periplasm]. deoxyribose transport via diffusion extracellular to periplasm, encoded by G2583_0277 or G2583_1752 or G2583_2756.
- 3-Phospho-D-glycerate [extracellular space] <=> 3-Phospho-D-glycerate [periplasm]. 3 Phospho D glycerate transport via diffusion extracellular to periplasm, encoded by G2583_0277 or G2583_1752 or G2583_2756.
- Salmochelin-SX [extracellular space] <=> Salmochelin-SX [periplasm]. Salmochelin SX via diffusion extracellular to periplasm, encoded by G2583_0277 or G2583_1752 or G2583_2756.
- Isocitrate [extracellular space] <=> Isocitrate [periplasm]. citrate transport via diffusion extracellular to periplasm, encoded by G2583_0277 or G2583_1752 or G2583_2756.
- L-Cystine [extracellular space] <=> L-Cystine [periplasm]. L cystine transport via diffusion extracellular to periplasm, encoded by G2583_0277 or G2583_1752 or G2583_2756.
- Oxaloacetate [extracellular space] <=> Oxaloacetate [periplasm]. Oxaloacetate transport via diffusion extracellular to periplasm (EC 5.3.2.2), encoded by G2583_1752 or G2583_0277 or G2583_2756.
- Tetrathionate [extracellular space] <=> Tetrathionate [periplasm]. Tetrathionate transport via diffusion extracellular to periplasm, encoded by G2583_0277 or G2583_1752 or G2583_2756.
- D-Tagatose [extracellular space] <=> D-Tagatose [periplasm]. D Tagatose transport via diffusion extracellular to periplasm, encoded by G2583_0277 or G2583_1752 or G2583_2756.
- cis-Aconitate [extracellular space] <=> cis-Aconitate [periplasm]. cisaconitat transport via diffusion extracellular to periplasm, encoded by G2583_0277 or G2583_1752 or G2583_2756.
- Aminoimidazole-riboside [extracellular space] <=> Aminoimidazole-riboside [periplasm]. Aminoimidazole riboside transport via diffusion extracellular to periplasm, encoded by G2583_0277 or G2583_1752 or G2583_2756.
- 2-Aminoethylphosphonate [extracellular space] <=> 2-Aminoethylphosphonate [periplasm]. AEP transport via diffusion extracellular to periplasm, encoded by G2583_0277 or G2583_1752 or G2583_2756.
- D-Glycerate-2-phosphate [extracellular space] <=> D-Glycerate-2-phosphate [periplasm]. D Glycerate 2 phosphate transport via diffusion extracellular to periplasm, encoded by G2583_0277 or G2583_1752 or G2583_2756.
- Formamide [extracellular space] <=> Formamide [periplasm]. Formamide transport via diffusion extracellular to periplasm, encoded by G2583_0277 or G2583_1752 or G2583_2756.
- cellobiose [extracellular space] <=> Cellobiose [periplasm]. cellobiose transport transport via diffusion extracellular to periplasm, encoded by G2583_0277 or G2583_1164 or G2583_1752 or G2583_2756.
- Raffinose [extracellular space] <=> Raffinose [periplasm]. raffinose transport transport via diffusion extracellular to periplasm, encoded by G2583_0277 or G2583_1164 or G2583_1752 or G2583_2756.
- 3 Hydroxyphenylacetic acid [extracellular space] <=> 3 Hydroxyphenylacetic acid [periplasm]. 3 hydroxyphenylacetic acid transport via diffusion extracellular to periplasm, encoded by G2583_0277 or G2583_1164 or G2583_1752 or G2583_2756.
- D Galactosamine [extracellular space] <=> D Galactosamine [periplasm]. D Galactosamine transport transport via diffusion extracellular to periplasm, encoded by G2583_0277 or G2583_1164 or G2583_1752 or G2583_2756.
- Salicin [extracellular space] <=> Salicin [periplasm]. Salicin transport transport via diffusion extracellular to periplasm, encoded by G2583_0277 or G2583_1164 or G2583_1752 or G2583_2756.
- Sucrose [periplasm] => Sucrose [cytosol]. sucrose transport via permease, encoded by G2583_2894.

Subsystem: Transport Outer Membrane Porin